# RNA degradation - Pseudomonas aeruginosa M18
KEGG pathway paf03018
Organism: Pseudomonas aeruginosa M18 (Prokaryotes > Bacteria > other Gammaproteobacteria > Pseudomonas)
Genes are placed on KEGG's reference pathway by orthology. The organism may not use every step.
Class: Genetic Information Processing > Folding, sorting and degradation

Genes
* ygdP (PAM18_0334): dinucleoside polyphosphate hydrolase [K08311; EC 3.6.1.-]
* rne (PAM18_1985): ribonuclease E [K08300; EC 3.1.26.12]
* rhl (PAM18_1077): ATP-dependent RNA helicase RhlB [K03732; EC 5.6.2.7]
* eno (PAM18_1311): phosphopyruvate hydratase [K01689; EC 4.2.1.11]
* pnp (PAM18_4848): polynucleotide phosphorylase/polyadenylase [K00962; EC 2.7.7.8]
* PAM18_0428: putative ATP-dependent RNA helicase [K11927; EC 5.6.2.7]
* PAM18_0990: putative ATP-dependent RNA helicase [K11927; EC 5.6.2.7]
* rnr (PAM18_5048): exoribonuclease RNase R [K12573; EC 3.1.13.1]
* PAM18_2123: putative ATP-dependent RNA helicase [K05592; EC 5.6.2.7]
* recQ (PAM18_1621): ATP-dependent DNA helicase RecQ [K03654; EC 5.6.2.4]
* rho (PAM18_5358): transcription termination factor Rho [K03628]
* dnaK (PAM18_4869): molecular chaperone DnaK [K04043]
* groEL (PAM18_4476): chaperonin GroEL [K04077; EC 5.6.1.7]
* hfq (PAM18_5055): RNA-binding protein Hfq [K03666]
* ppk (PAM18_5361): polyphosphate kinase [K00937; EC 2.7.4.1]
* PAM18_0142: hypothetical protein [K22468; EC 2.7.4.34]
* PAM18_2606: hypothetical protein [K22468; EC 2.7.4.34]
* pcnB (PAM18_4835): poly(A) polymerase [K00970; EC 2.7.7.19]
